Nucleotides in an organism or community that the file does not name
Subsystem of SRR9219922.asm1 (Gibbons-Lab/2021_microbiome_course_data), a genome-scale metabolic model of an organism or community that the file does not name. It holds 5 reactions and 4 genes.
The model file names no subsystems; reactions are grouped by the subsystem or pathway that their identifiers have in BiGG, VMH, KEGG or MetaCyc, so a group may be only a fragment of its pathway.

1. Adenylate kinase (d form)
   DAMP + DATP <-> 2 DADP  (cytosol)
   Genes: k141_253_18

2. ADPglucose diphosphatase, EC 3.6.1.13, 3.6.1.21, 3.6.1.9
   ADPglucose + H2O -> AMP + D-Glucose 1-phosphate + 2 H+  (cytosol)
   Genes: k141_398_4

3. Adenylate kinase
   CMP + CTP <-> 2 CDP  (cytosol)
   Genes: k141_253_18

4. Adenylate kinase
   CTP + DCMP <-> CDP + DCDP  (cytosol)
   Genes: k141_253_18

5. Sulfate adenylyltransferase, EC 2.7.7.4
   ATP + H+ + Sulfate -> Adenosine 5'-phosphosulfate + Diphosphate  (cytosol)
   Genes: k141_97_10 and k141_97_9